Rohdaten (AnjaNeumann/Gradoop): Methionine Salvage
Organism: an organism or community that the file does not name
5 reactions and 1 gene.

- 5-Methylthio-5-deoxy-D-ribose 1-phosphate <=> 5-Methylthio-5-deoxy-D-ribulose 1-phosphate in the cytosol. 5-methylthioribose-1-phosphate isomerase (EC 5.3.1.23), no gene assigned.
- 5-Methylthio-5-deoxy-D-ribulose 1-phosphate => 2,3-diketo-5-methylthio-1-phosphopentane + H2O in the cytosol. 5-Methylthio-5-deoxy-D-ribulose 1-phosphate dehydratase (EC 4.2.1.109), no gene assigned.
- 2,3-diketo-5-methylthio-1-phosphopentane + H2O => Phosphate + 1,2-Dihydroxy-5-(methylthio)pent-1-en-3-one in the cytosol. Enolase-phosphatase E1 (EC 3.1.3.77), encoded by None [Enoph1].
- O2 + 1,2-Dihydroxy-5-(methylthio)pent-1-en-3-one => 2-keto-4-methylthiobutyrate + 2 H+ + Formate in the cytosol. 1;2-dihydroxy-3-keto-5-methylthiopentene dioxygenase (EC 1.13.11.54), encoded by None [Adi1].
- L-Glutamate + 2-keto-4-methylthiobutyrate => 2-Oxoglutarate + L-Methionine in the cytosol. 2-keto-4-methylthiobutyrate transamination (EC 2.6.1.5, 2.6.1.57), encoded by None [Tat_AT1].